One subsystem of AGORA2 Escherichia coli P0299438 6, a genome-scale metabolic model of Escherichia coli P0299438 6, version 2.01: 24 reactions and 19 genes.

1. 4-amino-4-deoxychorismate synthase, EC 2.6.1.85
   chorismate + L-glutamine => 4-amino-4-deoxychorismate + L-glutamate  (cytosol)
   Genes: 1116041.3.1916_22.peg or 1116041.3.3622_21.peg
   MetaNetX MNXR30623

2. 4-aminobenzoate synthase, EC 4.1.3.38
   4-amino-4-deoxychorismate => 4-Aminobenzoate + proton + Pyruvate  (cytosol)
   Genes: 1116041.3.1198.peg
   MetaNetX MNXR467

3. dihydropteroate synthase, EC 2.5.1.15
   2-Amino-4-hydroxy-6-hydroxymethyl-7,8-dihydropteridine + 4-Aminobenzoate => Dihydropteroate + Water  (cytosol)
   Genes: ECP02994386_RS18000
   MetaNetX MNXR1587

4. dihydrofolate synthase, EC 6.3.2.12
   ATP + Dihydropteroate + L-glutamate => ADP + 7,8-Dihydrofolate + proton + hydrogenphosphate  (cytosol)
   Genes: 1116041.3.2487_11_19.peg
   MetaNetX MNXR32670

5. dihydrofolate reductase, EC 1.5.1.3
   7,8-Dihydrofolate + Nicotinamide adenine dinucleotide phosphate <=> Folate + Nicotinamide adenine dinucleotide phosphate - reduced  (cytosol)
   Genes: ECP02994386_RS08835 or ECP02994386_RS00225
   MetaNetX MNXR2269

6. Dihydrofolate Reductase, EC 1.5.1.3
   7,8-Dihydrofolate + proton + Nicotinamide adenine dinucleotide phosphate - reduced <=> Nicotinamide adenine dinucleotide phosphate + 5,6,7,8-Tetrahydrofolate  (cytosol)
   Genes: 1116041.3.44_12.peg
   Rhea 15012; KEGG R00939; MetaNetX MNXR97401

7. TetrahydrofolateL-glutamate gamma-ligase (ADP-forming), EC 6.3.2.17
   ATP + L-glutamate + 5,6,7,8-Tetrahydrofolate => ADP + proton + hydrogenphosphate + Tetrahydrofolyl-[Glu](2)  (cytosol)
   Genes: 1116041.3.2487_11_19.peg
   MetaNetX MNXR82872

8. dihydropteroate synthase, EC 2.5.1.15
   2-Amino-4-hydroxy-6-hydroxymethyl-7,8-dihydropteridine diphosphate + 4-Aminobenzoate => Dihydropteroate + Diphosphate  (cytosol)
   Genes: 1116041.3.3511.peg
   MetaNetX MNXR69004

9. Folylpolyglutamate Synthetase (10Fthf), EC 6.3.2.17
   10-Formyltetrahydrofolate + ATP + 4 L-glutamate => 10-formyltetrahydrofolate-[Glu](5) + ADP + 3 Water + proton + hydrogenphosphate  (cytosol)
   Genes: ECP02994386_RS12835 and ECP02994386_RS12835
   MetaNetX MNXR81305

10. alkaline phosphatase (Dihydroneopterin), EC 3.1.3.1
   7,8-dihydroneopterin 3-triphosphate(4-) + 3 Water => Dihydroneopterin + 2 proton + 3 hydrogenphosphate  (cytosol)
   Genes: ECP02994386_RS02050
   MetaNetX MNXR603

11. dihydroneopterin aldolase, EC 4.1.2.25
   Dihydroneopterin => 2-Amino-4-hydroxy-6-hydroxymethyl-7,8-dihydropteridine + glycolaldehyde  (cytosol)
   Genes: 1116041.3.3384_7.peg
   MetaNetX MNXR1567

12. 2-amino-4-hydroxy-6-hydroxymethyldihydropteridine diphosphokinase, EC 2.7.6.3
   2-Amino-4-hydroxy-6-hydroxymethyl-7,8-dihydropteridine + ATP => 2-Amino-4-hydroxy-6-hydroxymethyl-7,8-dihydropteridine diphosphate + AMP + proton  (cytosol)
   Genes: 1116041.3.145.peg
   MetaNetX MNXR55638

13. Meso-diaminopimelate D-dehydrogenase, EC 1.4.1.16
   meso-2,6-Diaminoheptanedioate + Water + Nicotinamide adenine dinucleotide phosphate <=> proton + L-2-Amino-6-oxopimelate + Nicotinamide adenine dinucleotide phosphate - reduced + Ammonium  (cytosol)
   Genes: 1116041.3.3017.peg
   MetaNetX MNXR93769

14. Dihydroneopterin triphosphate pyrophosphatase, EC 3.6.1.-
   7,8-dihydroneopterin 3-triphosphate(4-) + Water => Dihydroneopterin monophosphate + proton + Diphosphate  (cytosol)
   MetaNetX MNXR1717

15. Dihydroneopterin monophosphate dephosphorylase, EC 3.6.1.-
   Dihydroneopterin monophosphate + Water => Dihydroneopterin + hydrogenphosphate  (cytosol)
   MetaNetX MNXR1716

16. 5-Formethyltetrahydrofolate Cyclo-Ligase, EC 6.3.3.2
   5-formyltetrahydrofolate(2-) + ATP => ADP + 5,10-Methenyltetrahydrofolate + hydrogenphosphate  (cytosol)
   Genes: ECP02994386_RS15965
   Rhea 10491; KEGG R02301; MetaNetX MNXR99668

17. Methenyltetrahydrofolate Cyclohydrolase, EC 3.5.4.9
   Water + 5,10-Methenyltetrahydrofolate <=> 10-Formyltetrahydrofolate + proton  (cytosol)
   Genes: ECP02994386_RS02790 and ECP02994386_RS02790
   Rhea 23703; KEGG R01655; MetaNetX MNXR101748

18. formyltetrahydrofolate deformylase, EC 3.5.1.10
   10-Formyltetrahydrofolate + Water => Formate + proton + 5,6,7,8-Tetrahydrofolate  (cytosol)
   Genes: ECP02994386_RS07075
   MetaNetX MNXR2317

19. Methylenetetrahydrofolate Dehydrogenase (NADP), EC 1.5.1.5
   5,10-Methylenetetrahydrofolate + Nicotinamide adenine dinucleotide phosphate <=> 5,10-Methenyltetrahydrofolate + Nicotinamide adenine dinucleotide phosphate - reduced  (cytosol)
   Genes: ECP02994386_RS02790 and ECP02994386_RS02790
   Rhea 22815; KEGG R01220; MetaNetX MNXR101749

20. methylenetetrahydrofolate reductase NADPH2, EC 1.5.1.20
   5-Methyltetrahydrofolate + Nicotinamide adenine dinucleotide phosphate <=> 2 proton + 5,10-Methylenetetrahydrofolate + Nicotinamide adenine dinucleotide phosphate - reduced  (cytosol)
   Genes: ECP02994386_RS22080
   MetaNetX MNXR3645

21. GTP 7, 8-8, 9-Dihydrolase, EC 3.5.4.16
   GTP + Water => Formamidopyrimidine nucleoside triphosphate  (cytosol)
   Genes: ECP02994386_RS11980
   MetaNetX MNXR2834

22. Formamidopyrimidine Nucleoside Triphosphate 7, 8-8, 9-Dihydrolase, EC 3.5.4.16
   Formamidopyrimidine nucleoside triphosphate + Water => 2,5-Diaminopyrimidine nucleoside triphosphate + Formate + proton  (cytosol)
   Genes: ECP02994386_RS11980
   MetaNetX MNXR85297

23. GTP 7, 8-8, 9-Dihydrolase, EC 3.5.4.16
   2,5-Diaminopyrimidine nucleoside triphosphate => 2,5-Diamino-6-(5-triphosphoryl-3,4-trihydroxy-2-oxopentyl)- amino-4-oxopyrimidine  (cytosol)
   Genes: ECP02994386_RS11980
   MetaNetX MNXR74388

24. 2-Amino-4-Hydroxy-6- (Erythro-1, 2, 3-Trihydroxypropyl) Dihydropteridine Triphosphate 7, 8-8, 9-Dihydrolase, EC 3.5.4.16
   7,8-dihydroneopterin 3-triphosphate(4-) + Water => 2,5-Diamino-6-(5-triphosphoryl-3,4-trihydroxy-2-oxopentyl)- amino-4-oxopyrimidine  (cytosol)
   Genes: ECP02994386_RS11980
   MetaNetX MNXR74304

Genes: 1116041.3.1198.peg, 1116041.3.1916_22.peg, 1116041.3.3622_21.peg, ECP02994386_RS02050, 1116041.3.3017.peg, ECP02994386_RS08835, ECP02994386_RS00225, 1116041.3.44_12.peg, 1116041.3.2487_11_19.peg, 1116041.3.3384_7.peg, ECP02994386_RS18000, 1116041.3.3511.peg, ECP02994386_RS12835, ECP02994386_RS15965, ECP02994386_RS07075, 1116041.3.145.peg, ECP02994386_RS22080, ECP02994386_RS02790, ECP02994386_RS11980

Subsystem: Folate metabolism